# De Novo Triacylglycerol Biosynthesis TG(19:0/i-24:0/14:0) (SMP0109066, PW110109)

Organism: Bos taurus
Category: Metabolic

## Reactions
1. NADH + Dihydroxyacetone phosphate + Hydrogen Ion => NAD + Glycerol 3-phosphate; catalyst: Glycerol-3-phosphate dehydrogenase [NAD(+)], cytoplasmic (GPD1)
2. Nonadecanoyl-CoA + Glycerol 3-phosphate => Coenzyme A + LPA(19:0/0:0); catalyst: Dihydroxyacetone phosphate acyltransferase (GNPAT)
3. Transport: LPA(19:0/0:0) [Mitochondrial Outer Membrane] => LPA(19:0/0:0) [Endoplasmic Reticulum Membrane]
4. Isotetracosanoyl-CoA + LPA(19:0/0:0) => Coenzyme A + PA(19:0/i-24:0); catalyst: 1-acyl-sn-glycerol-3-phosphate acyltransferase alpha (AGPAT1)
5. Water + PA(19:0/i-24:0) => DG(19:0/i-24:0/0:0) + Phosphate; catalyst: Lipin 1 (LPIN1)
6. DG(19:0/i-24:0/0:0) + Tetradecanoyl-CoA => Coenzyme A + TG(19:0/i-24:0/14:0); catalyst: Diacylglycerol O-acyltransferase 1 (DGAT1)

## Linked pathways
Glycolysis via Dihydroxyacetone phosphate

## Proteins
Glycerol-3-phosphate dehydrogenase [NAD(+)], cytoplasmic (GPD1, Q5EA88); Dihydroxyacetone phosphate acyltransferase (GNPAT, A4IF87); Lipin 1 (LPIN1, E1BPE8); Diacylglycerol O-acyltransferase 1 (DGAT1, Q8MK44); 1-acyl-sn-glycerol-3-phosphate acyltransferase alpha (AGPAT1, Q95JH2)

## Metabolites
Coenzyme A; DG(19:0/i-24:0/0:0); Dihydroxyacetone phosphate; Glycerol 3-phosphate; Hydrogen Ion; Isotetracosanoyl-CoA; LPA(19:0/0:0); NAD; NADH; Nonadecanoyl-CoA; PA(19:0/i-24:0); Phosphate; TG(19:0/i-24:0/14:0); Tetradecanoyl-CoA; Water

## Summary
A triglyceride (TG, triacylglycerol, TAG, or triacylglyceride) is an ester derived from glycerol and three fatty acids. Triglycerides are the main constituents of body fat in humans and other animals, as well as vegetable fat. They are also present in the blood to enable the bidirectional transference of adipose fat and blood glucose from the liver, and are a major component of human skin oils (Wikipedia). De novo biosynthesis of triglycerides is also known as the phosphatidic acid pathway, and it is mainly associated with the liver and adipose tissue. All membrane-localized enzymes are coloured dark green in the image. First, dihydroxyacetone phosphate (or glycerone phosphate) from glycolysis is used by the cytosolic enzyme glycerol-3-phosphate dehydrogenase [NAD(+)] to synthesize sn-glycerol 3-phosphate. Second, the mitochondrial outer membrane enzyme glycerol-3-phosphate acyltransferase esterifies an acyl-group to the sn-1 position of sn-glycerol 3-phosphate to form 1-acyl-sn-glycerol 3-phosphate (lysophosphatidic acid or LPA). The next three steps are localized to the endoplasmic reticulum membrane. The enzyme 1-acyl-sn-glycerol-3-phosphate acyltransferase converts LPA into phosphatidic acid (1,2-diacyl-sn-glycerol 3-phosphate) by esterifying an acyl-group to the sn-2 position of the glycerol backbone. Next, magnesium-dependent phosphatidate phosphatase catalyzes the conversion of phosphatidic acid into diacylglycerol. Last, the enzyme diacylglycerol O-acyltransferase synthesizes triacylglycerol from diacylglycerol and a fatty acyl-CoA.